One subsystem of SRR9205783.asm1 (Gibbons-Lab/2021_microbiome_course_data), a genome-scale metabolic model of an organism or community that the file does not name: 3 reactions and 3 genes.
The model file names no subsystems; reactions are grouped by the subsystem or pathway that their identifiers have in BiGG, VMH, KEGG or MetaCyc, so a group may be only a fragment of its pathway.

1. Myo Inositol 1 phosphate synthase, EC 5.5.1.4
   D-Glucose 6-phosphate → 1D-myo-Inositol 1-phosphate  (cytosol)
   Genes: k141_34_42 or k141_7_15

2. 1D-myo-inositol-3-phosphate lyase (isomerizing), EC 5.5.1.4
   D-Glucose 6-phosphate ⇌ 1D-myo-Inositol 3-phosphate  (cytosol)
   Genes: k141_7_15

3. 1D-myo-Inositol 3-phosphate phosphohydrolase, EC 3.1.3.25
   H2O + 1D-myo-Inositol 3-phosphate → Myo-Inositol + Phosphate  (cytosol)
   Genes: k141_28_27

Genes: k141_34_42, k141_7_15, k141_28_27

Subsystem: Inositol phosphate metabolism